De Novo Triacylglycerol Biosynthesis TG(18:3(9Z,12Z,15Z)/20:0/22:5(7Z,10Z,13Z,16Z,19Z)) (SMP0075871, PW076887)

Organism: Bos taurus
Category: Metabolic

Description
A triglyceride (TG, triacylglycerol, TAG, or triacylglyceride) is an ester derived from glycerol and three fatty acids. Triglycerides are the main constituents of body fat in humans and other animals, as well as vegetable fat. They are also present in the blood to enable the bidirectional transference of adipose fat and blood glucose from the liver, and are a major component of human skin oils (Wikipedia). De novo biosynthesis of triglycerides is also known as the phosphatidic acid pathway, and it is mainly associated with the liver and adipose tissue. All membrane-localized enzymes are coloured dark green in the image. First, dihydroxyacetone phosphate (or glycerone phosphate) from glycolysis is used by the cytosolic enzyme glycerol-3-phosphate dehydrogenase [NAD(+)] to synthesize sn-glycerol 3-phosphate. Second, the mitochondrial outer membrane enzyme glycerol-3-phosphate acyltransferase esterifies an acyl-group to the sn-1 position of sn-glycerol 3-phosphate to form 1-acyl-sn-glycerol 3-phosphate (lysophosphatidic acid or LPA). The next three steps are localized to the endoplasmic reticulum membrane. The enzyme 1-acyl-sn-glycerol-3-phosphate acyltransferase converts LPA into phosphatidic acid (1,2-diacyl-sn-glycerol 3-phosphate) by esterifying an acyl-group to the sn-2 position of the glycerol backbone. Next, magnesium-dependent phosphatidate phosphatase catalyzes the conversion of phosphatidic acid into diacylglycerol. Last, the enzyme diacylglycerol O-acyltransferase synthesizes triacylglycerol from diacylglycerol and a fatty acyl-CoA.

Proteins
Glycerol-3-phosphate dehydrogenase [NAD(+)], cytoplasmic (GPD1, Q5EA88); Dihydroxyacetone phosphate acyltransferase (GNPAT, A4IF87); Lipin 1 (LPIN1, E1BPE8); Diacylglycerol O-acyltransferase 1 (DGAT1, Q8MK44); 1-acyl-sn-glycerol-3-phosphate acyltransferase alpha (AGPAT1, Q95JH2)

Metabolites
Clupanodonoyl-CoA; Coenzyme A; DG(18:3(9Z,12Z,15Z)/20:0/0:0); Dihydroxyacetone phosphate; Eicosanoyl-CoA; Glycerol 3-phosphate; Hydrogen Ion; LPA(18:3(9Z,12Z,15Z)/0:0); NAD; NADH; PA(18:3(9Z,12Z,15Z)/20:0); Phosphate; TG(18:3(9Z,12Z,15Z)/20:0/22:5(7Z,10Z,13Z,16Z,19Z)); Water; alpha-Linolenoyl-CoA

Steps
1. NADH + Dihydroxyacetone phosphate + Hydrogen Ion => NAD + Glycerol 3-phosphate; enzyme: Glycerol-3-phosphate dehydrogenase [NAD(+)], cytoplasmic (GPD1)
2. alpha-Linolenoyl-CoA + Glycerol 3-phosphate => Coenzyme A + LPA(18:3(9Z,12Z,15Z)/0:0); enzyme: Dihydroxyacetone phosphate acyltransferase (GNPAT)
3. Transport: LPA(18:3(9Z,12Z,15Z)/0:0) [Mitochondrial Outer Membrane] => LPA(18:3(9Z,12Z,15Z)/0:0) [Endoplasmic Reticulum Membrane]
4. Eicosanoyl-CoA + LPA(18:3(9Z,12Z,15Z)/0:0) => Coenzyme A + PA(18:3(9Z,12Z,15Z)/20:0); enzyme: 1-acyl-sn-glycerol-3-phosphate acyltransferase alpha (AGPAT1)
5. Water + PA(18:3(9Z,12Z,15Z)/20:0) => DG(18:3(9Z,12Z,15Z)/20:0/0:0) + Phosphate; enzyme: Lipin 1 (LPIN1)
6. Clupanodonoyl-CoA + DG(18:3(9Z,12Z,15Z)/20:0/0:0) => Coenzyme A + TG(18:3(9Z,12Z,15Z)/20:0/22:5(7Z,10Z,13Z,16Z,19Z)); enzyme: Diacylglycerol O-acyltransferase 1 (DGAT1)

Linked pathways
Glycolysis via Dihydroxyacetone phosphate